A KEGG organism pathway
Organism: Streptomyces sp. 769 (Prokaryotes > Bacteria > Actinomycetota > Streptomyces)
The steps and any description are KEGG's general ones. This genome's genes are matched to them by orthology.

Reaction sequence 1 (genes listed for only part of it):
1. GTP => Formamidopyrimidine nucleoside triphosphate. GTP + H2O <=> Formamidopyrimidine nucleoside triphosphate (R00428, EC 3.5.4.16). Catalysed by GTP cyclohydrolase IA: GZL_04276.
2. Formamidopyrimidine nucleoside triphosphate => 2,5-Diaminopyrimidine nucleoside triphosphate. Formamidopyrimidine nucleoside triphosphate + H2O <=> 2,5-Diaminopyrimidine nucleoside triphosphate + Formate (R05046, EC 3.5.4.16). Catalysed by GTP cyclohydrolase IA: GZL_04276.
3. 2,5-Diaminopyrimidine nucleoside triphosphate <=> 2,5-Diamino-6-(5'-triphosphoryl-3',4'-trihydroxy-2'-oxopentyl)-amino-4-oxopyrimidine (R05048, EC 3.5.4.16). Catalysed by GTP cyclohydrolase IA: GZL_04276.
4. 2,5-Diamino-6-(5'-triphosphoryl-3',4'-trihydroxy-2'-oxopentyl)-amino-4-oxopyrimidine => 7,8-Dihydroneopterin 3'-triphosphate. 7,8-Dihydroneopterin 3'-triphosphate + H2O <=> 2,5-Diamino-6-(5'-triphosphoryl-3',4'-trihydroxy-2'-oxopentyl)-amino-4-oxopyrimidine (R04639, EC 3.5.4.16). Catalysed by GTP cyclohydrolase IA: GZL_04276.
5. 7,8-Dihydroneopterin 3'-triphosphate => Dihydroneopterin phosphate. 7,8-Dihydroneopterin 3'-triphosphate + H2O <=> Dihydroneopterin phosphate + Diphosphate (R04638, EC 3.6.1.67). Catalysed by dihydroneopterin triphosphate diphosphatase: GZL_02360.
6. Dihydroneopterin phosphate => 7,8-Dihydroneopterin. Reaction R04621. No gene is listed for this step.
Alternative to steps 5-6: 7,8-Dihydroneopterin 3'-triphosphate => 7,8-Dihydroneopterin. 7,8-Dihydroneopterin 3'-triphosphate + 3 H2O <=> 7,8-Dihydroneopterin + 3 Orthophosphate (R04620, EC 3.1.3.1). Catalysed by alkaline phosphatase: GZL_00863; alkaline phosphatase D: GZL_01449.
7. 7,8-Dihydroneopterin => 6-(Hydroxymethyl)-7,8-dihydropterin. 7,8-Dihydroneopterin <=> Glycolaldehyde + 6-(Hydroxymethyl)-7,8-dihydropterin (R03504, EC 4.1.2.25). Catalysed by 7,8-dihydroneopterin aldolase/epimerase/oxygenase: GZL_04271.
8. 6-(Hydroxymethyl)-7,8-dihydropterin => 6-Hydroxymethyl-7,8-dihydropterin diphosphate. ATP + 6-(Hydroxymethyl)-7,8-dihydropterin <=> AMP + 6-Hydroxymethyl-7,8-dihydropterin diphosphate (R03503, EC 2.7.6.3). Catalysed by 2-amino-4-hydroxy-6-hydroxymethyldihydropteridine diphosphokinase: GZL_04270.
9. From the product of step 7: 6-(Hydroxymethyl)-7,8-dihydropterin => Dihydropteroate. 6-(Hydroxymethyl)-7,8-dihydropterin + 4-Aminobenzoate <=> Dihydropteroate + H2O (R03066, EC 2.5.1.15). Catalysed by dihydropteroate synthase: GZL_04273, GZL_03567.
10. From the product of step 8: 6-Hydroxymethyl-7,8-dihydropterin diphosphate => Dihydropteroate. 6-Hydroxymethyl-7,8-dihydropterin diphosphate + 4-Aminobenzoate <=> Diphosphate + Dihydropteroate (R03067, EC 2.5.1.15). Catalysed by dihydropteroate synthase: GZL_04273, GZL_03567.
11. Dihydropteroate => Dihydrofolate. ATP + Dihydropteroate + L-Glutamate <=> ADP + Orthophosphate + Dihydrofolate (R02237, EC 6.3.2.12, 6.3.2.17). Catalysed by dihydrofolate synthase / folylpolyglutamate synthase: GZL_05798, GZL_08302.
12. Dihydrofolate <=> Tetrahydrofolate. Reaction R00936 or R00939. No gene is listed for this step.

Reaction sequence 2 (genes listed for only part of it):
1. GTP => (8S)-3',8-Cyclo-7,8-dihydroguanosine 5'-triphosphate. GTP + S-Adenosyl-L-methionine + Reduced acceptor <=> (8S)-3',8-Cyclo-7,8-dihydroguanosine 5'-triphosphate + 5'-Deoxyadenosine + L-Methionine + Acceptor (R09394, EC 4.1.99.22). Catalysed by GTP 3',8-cyclase: GZL_06691.
2. (8S)-3',8-Cyclo-7,8-dihydroguanosine 5'-triphosphate => Precursor Z. (8S)-3',8-Cyclo-7,8-dihydroguanosine 5'-triphosphate + H2O <=> Precursor Z + Diphosphate (R11372, EC 4.6.1.17). Catalysed by cyclic pyranopterin monophosphate synthase: GZL_05261.
3. Precursor Z => Molybdopterin. Precursor Z + 2 Thiocarboxy-[sulfur-carrier protein] <=> Molybdopterin + 2 Sulfur-carrier protein (R09395, EC 2.8.1.12). Catalysed by molybdopterin synthase catalytic subunit: GZL_03506.
4. Molybdopterin => Adenylated molybdopterin. Reaction R09726. No gene is listed for this step.
5. Adenylated molybdopterin => Molybdoenzyme molybdenum cofactor. Adenylated molybdopterin + Molybdate <=> Molybdoenzyme molybdenum cofactor + AMP + H2O (R09735, EC 2.10.1.1). Catalysed by molybdopterin molybdotransferase: GZL_04736, GZL_05260.

Further reactions:
GTP => 2,5-Diamino-6-(5-phospho-D-ribosylamino)pyrimidin-4(3H)-one. GTP + 4 H2O <=> Formate + 2,5-Diamino-6-(5-phospho-D-ribosylamino)pyrimidin-4(3H)-one + 2 Orthophosphate (R00425, EC 3.5.4.25). Catalysed by 3,4-dihydroxy 2-butanone 4-phosphate synthase / GTP cyclohydrolase II: GZL_07253, GZL_09329, GZL_07679, GZL_00084.
7,8-Dihydroneopterin => 7,8-Dihydroxanthopterin. 7,8-Dihydroneopterin + Oxygen <=> 7,8-Dihydroxanthopterin + Formate + Glycolaldehyde (R11037, EC 1.13.11.81). Catalysed by 7,8-dihydroneopterin aldolase/epimerase/oxygenase: GZL_04271.
7,8-Dihydroneopterin <=> 7,8-Dihydromonapterin (R11073, EC 5.1.99.8). Catalysed by 7,8-dihydroneopterin aldolase/epimerase/oxygenase: GZL_04271.
Tetrahydrofolate <=> THF-L-glutamate. ATP + Tetrahydrofolate + L-Glutamate <=> ADP + Orthophosphate + THF-L-glutamate (R00942, EC 6.3.2.17). Catalysed by dihydrofolate synthase / folylpolyglutamate synthase: GZL_05798, GZL_08302.
Tetrahydrobiopterin => 4a-Hydroxytetrahydrobiopterin. L-Phenylalanine + Tetrahydrobiopterin + Oxygen <=> L-Tyrosine + 4a-Hydroxytetrahydrobiopterin (R07211, EC 1.14.16.1). Catalysed by phenylalanine-4-hydroxylase: GZL_08020, GZL_01720.
4a-Hydroxytetrahydrobiopterin => Dihydrobiopterin. 4a-Hydroxytetrahydrobiopterin <=> Dihydrobiopterin + H2O (R04734, EC 4.2.1.96). Catalysed by 4a-hydroxytetrahydrobiopterin dehydratase: GZL_02281.
Chorismate => 4-Amino-4-deoxychorismate. Chorismate + L-Glutamine <=> 4-Amino-4-deoxychorismate + L-Glutamate (R01716, EC 2.6.1.85). Catalysed by para-aminobenzoate synthetase component II: GZL_04701; para-aminobenzoate synthetase component I: GZL_07148.
THF-polyglutamate <=> THF-polyglutamate. ATP + THF-polyglutamate(n) + L-Glutamate <=> ADP + Orthophosphate + THF-polyglutamate(n+1) (R04241, EC 6.3.2.17). Catalysed by dihydrofolate synthase / folylpolyglutamate synthase: GZL_05798, GZL_08302.

Name of this pathway: Folate biosynthesis - Streptomyces sp. 769
KEGG pathway stre00790
Class: Metabolism > Metabolism of cofactors and vitamins
